One subsystem of The Consensus Genome-Scale Metabolic Model of Yeast (hongzhonglu/digital_cell_course), a genome-scale metabolic model of Saccharomyces cerevisiae S288C: 12 reactions and 22 genes.

1. alpha 1,2-mannosyltransferase, EC 2.4.1.-
   beta-D-mannosyldiacetylchitobiosyldiphosphodolichol + GDP-alpha-D-mannose + H+ → alpha-D-mannosyl-beta-D-mannosyldiacetylchitobiosyldiphosphodolichol + GDP  (Golgi)
   Genes: KTR4 or KTR3 or KRE2 or YUR1 or KTR2 or KTR5 or KTR1 or KTR6
   Evidence: PMID 14752117, 21623372, 8631921, 9020857
   KEGG R05002; MetaNetX MNXR109280
   Note: model.S(604,171) curated (PR #222)

2. beta-1,4 mannosyltransferase, EC 2.4.1.142
   GDP-alpha-D-mannose + N,N'-diacetylchitobiosyldiphosphodolichol → beta-D-mannosyldiacetylchitobiosyldiphosphodolichol + GDP + H+  (cytoplasm)
   Genes: ALG1
   Evidence: PMID 6368538
   KEGG R04502; MetaNetX MNXR108930
   Note: model.S(601,205) curated (PR #222)

3. dolichyl-phosphate D-mannosyltransferase, EC 2.4.1.83
   dolichyl phosphate [cytoplasm] + GDP-alpha-D-mannose [cytoplasm] → dolichyl D-mannosyl phosphate [endoplasmic reticulum] + GDP [cytoplasm] + H+ [cytoplasm]
   Genes: DPM1
   KEGG R01009; MetaNetX MNXR106788
   Note: model.S(601,318) curated (PR #222)

4. dolichyl-phosphate-mannose--protein mannosyltransferase, EC 2.4.1.109
   dolichyl D-mannosyl phosphate → dolichyl phosphate + mannan  (endoplasmic reticulum)
   Genes: (PMT2 and PMT1) or PMT5 or PMT4 or PMT3
   MetaNetX MNXR136057
   Note: model.S(602,319) curated (PR #222)

5. UDP-N-acetyl-D-glucosamine:dolichyl-phosphate N-acetyl-D-glucosamine phosphotransferase, EC 2.7.8.15
   dolichyl phosphate + UDP-N-acetyl-alpha-D-glucosamine ⇌ N-Acetyl-D-glucosaminyldiphosphodolichol + UMP  (endoplasmic reticulum)
   Genes: ALG7
   KEGG R01007; MetaNetX MNXR106786
   Note: added after new annotation (PR #142)

6. dolichyl beta-D-glucosyl phosphate:D-Glc-alpha-(1->3)-D-Glc-alpha-(1->3)-D-Man-alpha-(1->2)-D-Man-alpha-(1->2)-D-Man-alpha-(1->3)-[D-Man-alpha-(1->2)-D-Man-alpha-(1->3)-[D-Man-alpha-(1->2)-D-Man-alpha-(1->6)]-D-Man-alpha-(1->6)]-D-Man-beta-(1->4)-D-GlcNAc-beta-(1->4)-D-GlcNAc-diphosphodolichol alpha-1,2-glucosyltransferase, EC 2.4.1.256
   H+ + Dolichyl beta-D-glucosyl phosphate + G10599 ⇌ dolichyl phosphate + G00008  (endoplasmic reticulum)
   Genes: DIE2
   KEGG R06264; MetaNetX MNXR110098
   Note: added after new annotation (PR #142) | model.S(602,3618) curated (PR #222)

7. Mannosyl-oligosaccharide glucosidase (EC 3.2.1.106) (Processing A-glucosidase I) (Glucosidase I)
   H2O + G00009 ⇌ G00171 + D-glucose  (endoplasmic reticulum)
   Genes: CWH41
   KEGG R05979; MetaNetX MNXR109970
   Note: added after new annotation (PR #142)

8. Glucosidase 2 subunit alpha (EC 3.2.1.84) (Alpha-glucosidase II subunit alpha) (Glucosidase II subunit alpha) (Reversal of TOR2 lethality protein 2)
   H2O + G00171 ⇌ D-glucose + G00010  (endoplasmic reticulum)
   Genes: ROT2
   KEGG R05980; MetaNetX MNXR109971
   Note: added after new annotation (PR #142)

9. Glucosidase 2 subunit alpha (EC 3.2.1.84) (Alpha-glucosidase II subunit alpha) (Glucosidase II subunit alpha) (Reversal of TOR2 lethality protein 2)
   H2O + G00010 ⇌ D-glucose + G00011  (endoplasmic reticulum)
   Genes: ROT2
   KEGG R05981; MetaNetX MNXR109972
   Note: added after new annotation (PR #142)

10. Endoplasmic reticulum mannosyl-oligosaccharide 1,2-alpha-mannosidase (EC 3.2.1.113) (ER alpha-1,2-mannosidase) (Man(9)-alpha-mannosidase), EC 3.2.1.-
   4 H2O + G00011 ⇌ G00012 + 4 D-mannose  (endoplasmic reticulum)
   Genes: MNS1 or MNL2
   KEGG R05982; MetaNetX MNXR109973
   Note: added after new annotation (PR #142)

11. alpha 1,2-mannosyloligosaccharide alpha-D-mannohydrolase, EC 3.2.1.113, 3.2.1.-
   H2O + G00011 ⇌ G10694 + D-mannose  (endoplasmic reticulum)
   Genes: MNS1 or MNL2
   KEGG R06722; MetaNetX MNXR110483
   Note: added after new annotation (PR #142)

12. Initiation-specific alpha-1,6-mannosyltransferase (EC 2.4.1.232) (Outer chain elongation protein 1)
   GDP-alpha-D-mannose + G10694 ⇌ H+ + GDP + G01813  (endoplasmic reticulum)
   Genes: OCH1
   KEGG R08599; MetaNetX MNXR112120
   Note: added after new annotation (PR #142)

Genes: KTR4, KTR3, KRE2, YUR1, KTR2, KTR5, KTR1, KTR6, ALG1, DPM1, PMT2, PMT1, PMT5, PMT4, PMT3, ROT2, ALG7, CWH41, OCH1, DIE2, MNS1, MNL2

Subsystem: N-glycan biosynthesis